One subsystem of Path2Models BMID000000140265, a genome-scale metabolic model of Leuconostoc gasicomitatum (strain DSM 15947 / CECT 5767 / JCM 12535 / LMG 18811 / TB1-10): 17 reactions and 12 genes.
The model assigns no subsystems; reactions are grouped by the KEGG pathway of their KEGG reaction, so a group may be only a fragment of its pathway. Arrows are two-way because the pipeline did not curate directions.

reaction | equation | compartment | EC | gene rule | PMID
R03898 | H2O + citraconate(2-) <=> D-erythro-3-methylmalate(2-) | intracellular | 4.2.1.35 | leuC [LEGAS_0263] or leuD [LEGAS_0264] | -
(2R,3S)-3-methylmalate:NAD+ oxidoreductase | NADH(2-) + CO(2) + 2-oxobutanoate <=> D-erythro-3-methylmalate(2-) + NAD(+) | intracellular | 1.1.1.85, 1.1.1.n5 | leuB [LEGAS_0262] | -
3-Isopropylmalate:NAD+ oxidoreductase | H(+) + NADH(2-) + (2S)-2-isopropyl-3-oxosuccinate(2-) <=> NAD(+) + (2R,3S)-3-isopropylmalate(2-) | intracellular | 1.1.1.85 | leuB [LEGAS_0262] or MetaCyc_GHH1_1423_MONOMER | -
3-Isopropylmalate hydro-lyase | (2R,3S)-3-isopropylmalate(2-) <=> 2-isopropylmaleate(2-) + H2O | intracellular | 4.2.1.33 | leuC [LEGAS_0263] or leuD [LEGAS_0264] or MetaCyc_GHH1_1424_MONOMER or MetaCyc_GHH1_1425_MONOMER | -
2-Isopropylmalate hydro-lyase | (2S)-2-isopropylmalate(2-) <=> 2-isopropylmaleate(2-) + H2O | intracellular | 4.2.1.33 | leuC [LEGAS_0263] or leuD [LEGAS_0264] or MetaCyc_GHH1_1424_MONOMER or MetaCyc_GHH1_1425_MONOMER | -
L-leucine:NAD+ oxidoreductase (deaminating) | H(+) + NADH(2-) + NH4(+) + 4-methyl-2-oxopentanoate <=> L-leucine zwitterion + H2O + NAD(+) | intracellular | 1.4.1.9 | LEGAS_RS04250 [LEGAS_0850] | -
L-Leucine:2-oxoglutarate aminotransferase | 4-methyl-2-oxopentanoate + L-glutamate <=> L-leucine zwitterion + 2-oxoglutarate | intracellular | 2.6.1.42, 2.6.1.6, 2.6.1.67 | LEGAS_RS04250 [LEGAS_0850] or MetaCyc_GHH1_1396_MONOMER | -
L-Valine:2-oxoglutarate aminotransferase | 3-methyl-2-oxobutanoate + L-glutamate <=> L-valine zwitterion + 2-oxoglutarate | intracellular | 2.6.1.42, 2.6.1.6 | LEGAS_RS04250 [LEGAS_0850] or MetaCyc_GHH1_1396_MONOMER | -
L-Isoleucine:2-oxoglutarate aminotransferase | 2-oxoglutarate + L-isoleucine zwitterion <=> (S)-3-methyl-2-oxovalerate + L-glutamate | intracellular | 2.6.1.42, 2.6.1.67 | LEGAS_RS04250 [LEGAS_0850] or MetaCyc_GHH1_1396_MONOMER | -
L-Isoleucine:NAD+ oxidoreductase(deaminating) | H2O + L-isoleucine zwitterion + NAD(+) <=> H(+) + NADH(2-) + NH4(+) + (S)-3-methyl-2-oxovalerate | intracellular | 1.4.1.9 | LEGAS_RS04250 [LEGAS_0850] | -
L-Valine:NAD+ oxidoreductase(deaminating) | H(+) + NADH(2-) + NH4(+) + 3-methyl-2-oxobutanoate <=> L-valine zwitterion + H2O + NAD(+) | intracellular | 1.4.1.23, 1.4.1.9 | LEGAS_RS04250 [LEGAS_0850] | -
L-Valine:pyruvate aminotransferase | 3-methyl-2-oxobutanoate + L-alanine zwitterion <=> L-valine zwitterion + pyruvate | intracellular | 2.6.1.66 | LEGAS_RS04250 [LEGAS_0850] | -
pyruvate:2-oxobutanoate acetaldehydetransferase (decarboxylating) | H(+) + 2-oxobutanoate + pyruvate <=> (S)-2-hydroxy-2-ethyl-3-oxobutanoate + CO(2) | intracellular | 2.2.1.6, 4.1.3.18 | alsS [LEGAS_0526] | -
pyruvate:pyruvate acetaldehydetransferase (decarboxylating) | H(+) + 2 pyruvate <=> CO(2) + 2-acetyllactate | intracellular | 2.2.1.6, 4.1.3.18 | alsS [LEGAS_0526] or MetaCyc_GHH1_1051_MONOMER | -
R01652 | H(+) + (2S)-2-isopropyl-3-oxosuccinate(2-) <=> CO(2) + 4-methyl-2-oxopentanoate | intracellular | 1.1.1.85 | leuB [LEGAS_0262] | -
acetyl-CoA:3-methyl-2-oxobutanoate C-acetyltransferase (thioester-hydrolysing, carboxymethyl-forming) | H2O + acetyl-CoA(4-) + 3-methyl-2-oxobutanoate <=> H(+) + CoA + (2S)-2-isopropylmalate(2-) | intracellular | 2.3.3.13, 4.1.3.12 | LEGAS_RS01285 [LEGAS_0261] or MetaCyc_GHH1_1418_MONOMER | -
(R)-2-Methylmalate hydro-lyase | H2O + citraconate(2-) <=> D-citramalate(2-) | intracellular | 4.2.1.35 | leuC [LEGAS_0263] or leuD [LEGAS_0264] | -

Subsystem: Valine, leucine and isoleucine biosynthesis